lactate fermentation to acetate, CO2 and hydrogen (Desulfovibrionales) in an organism or community that the file does not name
Subsystem of Prokaryote_Universal (emmamglass/reconstructor), a genome-scale metabolic model of an organism or community that the file does not name. It holds 3 reactions.
The model file names no subsystems; reactions are grouped by the subsystem or pathway that their identifiers have in BiGG, VMH, KEGG or MetaCyc, so a group may be only a fragment of its pathway.

- D-Lactate + 2 Oxidized-cytochromes-c553 <=> Pyruvate + 2 H+ + 2 Reduced-cytochromes-c553 in the cytosol. D-Lactate Dehydrogenase (Cytochrome C-553) (EC 1.1.2.5), no gene assigned.
- 2 H2 + Cytochromes-c3-Oxidized <=> 4 H+ + Cytochromes-c3-Reduced in the cytosol. Hydrogenase [Ambiguous] (EC 1.12.2.1), no gene assigned.
- H2 + 2 Cytochromes-c3-Oxidized <=> 2 H+ + 2 Cytochromes-c3-Reduced in the cytosol. rxn43860_c (EC 1.12.2.1), no gene assigned.